N-glycan degradation in Salmonella enterica subsp enterica serovar Enteritidis str 642044 4 1
Subsystem of AGORA2 Salmonella enterica subsp enterica serovar Enteritidis str 642044 4 1, a genome-scale metabolic model of Salmonella enterica subsp enterica serovar Enteritidis str 642044 4 1, version 2.01. It holds 7 reactions and 8 genes.

- alpha-L-Fucoside + H2O <=> L-fucose + alcohol in the cytosol. alpha-L-fucoside fucohydrolase, encoded by WP_000024767.1.
- CMP-N-acetyl-beta-neuraminate(2-) + alpha-N-acetylneuraminosyl-(2->3)-beta-D-galactosyl-(1->4)-beta-D-glucosylceramide(1-) <=> CMP + GD3 + H+ in the cytosol. CMP-N-acetylneuraminate:alpha-N-acetylneuraminyl-2,3-beta-D-galactoside alpha-2,8-N-acetylneuraminyltransferase, encoded by SEEE4441_RS44715 or WP_000348077.1.
- alpha-N-Acetylneuraminyl-2,3-beta-D-galactosyl-R + CMP-N-acetyl-beta-neuraminate(2-) <=> alpha-N-Acetylneuraminyl-2,8-alpha-N-acetylneuraminyl-2,3-beta-D- galactosyl-R + CMP + H+ in the cytosol. CMP-N-acetylneuraminate:alpha-N-acetylneuraminyl-2,3-beta-D-galactoside alpha-2,8-N-acetylneuraminyltransferase, encoded by SEEE4441_RS44715 or WP_000348077.1.
- N-acetylneuraminate + GT1b <=> GQ1 + H2O in the cytosol. Acylneuraminyl hydrolase, encoded by WP_000871548.1 or SEEE4441_RS37675.
- N-acetylneuraminate + D-galactosyl-N-acylsphingosine + H+ <=> N-Acetylneuraminyl-Galactosylceramide + H2O in the cytosol. Acylneuraminyl hydrolase, encoded by WP_000871548.1 or SEEE4441_RS37675.
- Dolichyl phosphate D-mannose, human liver homolog + 10 H2O <=> dolichyl phosphate(2-) + 10 H+ + 10 D-Mannose in the cytosol. Dolichyl-beta-D-mannosyl-phosphate dolichylphosphohydrolase, encoded by WP_000595624.1.
- D-Galactosyl-1,4-beta-D-glucosyl-R + UDP-D-galactose(2-) <=> D-Galactosyl-1,3-beta-D-galactosyl-1,4-beta-D-glucosyl-R + H+ + UDP in the cytosol. UDP-alpha-D-galactose:D-galactosyl-(1->4)-beta-D-glucosyl-R 3-beta-galactosyltransferase, encoded by WP_000741216.1 or SEEE4441_RS28450.